Gut microbiome atlas model msp_1397c: Glutathione metabolism
Organism: Catabacter hongkongensis (metagenomic species pangenome msp_1397c)
6 reactions.
The model file names no subsystems; reactions are grouped by the subsystem or pathway that their identifiers have in BiGG, VMH, KEGG or MetaCyc, so a group may be only a fragment of its pathway.

1. Isocitrate:NADP+ oxidoreductase (decarboxylating), EC 1.1.1.42
   NADP + Isocitrate -> NADPH + CO2 + 2-Oxoglutarate  (cytosol)

2. glutathione hydralase (periplasmic), EC 2.3.2.2, 3.4.11.4
   H2O + GSH <-> L-Glutamate + Cys-Gly  (cytosol)

3. membrane alanyl aminopeptidase, EC 3.4.11.2, 3.4.11.1, 3.4.11.23, 3.4.13.3
   H2O + Cys-Gly <-> Glycine + L-Cysteine  (cytosol)

4. S-adenosylmethioninamine:cadaverine 3-aminopropyltransferase, EC 2.5.1.16
   S-Adenosylmethioninamine + Cadaverine -> H+ + 5-Methylthioadenosine + Aminopropylcadaverine  (cytosol)

5. 2'-deoxyribonucleoside-diphosphate:tryparedoxin-disulfide, EC 1.17.4.1
   H2O + 2'-Deoxyribonucleoside diphosphate + Tryparedoxin disulfide -> 2 H+ + Ribonucleoside diphosphate + Tryparedoxin  (cytosol)

6. 2'-deoxyribonucleoside-diphosphate:trypanothione-disulfide, EC 1.17.4.1
   TSH + Ribonucleoside diphosphate -> H2O + TSST + 2'-Deoxyribonucleoside diphosphate  (cytosol)